A KEGG organism pathway
Organism: Wolinella succinogenes (Prokaryotes > Bacteria > Campylobacterota > Wolinella)
Projected from a reference pathway through KEGG orthologs, so not all of it need apply to this organism.

[Reaction sequence 1]
1. D-Fructose 6-phosphate + D-Glyceraldehyde 3-phosphate <=> D-Erythrose 4-phosphate + D-Xylulose 5-phosphate (R01067, EC 2.2.1.1). Catalysed by transketolase: WS0561.
2. D-Erythrose 4-phosphate + D-Fructose 6-phosphate <=> Sedoheptulose 7-phosphate + D-Glyceraldehyde 3-phosphate. Sedoheptulose 7-phosphate + D-Glyceraldehyde 3-phosphate <=> D-Erythrose 4-phosphate + D-Fructose 6-phosphate (R08575, EC 2.2.1.2). Catalysed by transaldolase: WS2080.
3. Sedoheptulose 7-phosphate + D-Glyceraldehyde 3-phosphate <=> D-Ribose 5-phosphate + D-Xylulose 5-phosphate (R01641, EC 2.2.1.1). Catalysed by transketolase: WS0561.
4. D-Xylulose 5-phosphate <=> D-Ribulose 5-phosphate. D-Ribulose 5-phosphate <=> D-Xylulose 5-phosphate (R01529, EC 5.1.3.1). Catalysed by ribulose-phosphate 3-epimerase: REP (WS0219).
5. D-Ribulose 5-phosphate <=> D-Ribose 5-phosphate. D-Ribose 5-phosphate <=> D-Ribulose 5-phosphate (R01056, EC 5.3.1.6). Catalysed by ribose 5-phosphate isomerase B: lacA (WS1348).

[Reaction sequence 2]
1. Oxaloacetate + Acetyl-CoA <=> Citrate. Citrate + CoA <=> Acetyl-CoA + H2O + Oxaloacetate (R00351, EC 2.3.3.1). Catalysed by citrate synthase: GLTA (WS1453).
2. Citrate => Isocitrate. Citrate <=> cis-Aconitate + H2O (R01325, EC 4.2.1.3). Catalysed by aconitate hydratase 2 / 2-methylisocitrate dehydratase: ACNB (WS1187). Then: Isocitrate <=> cis-Aconitate + H2O (R01900, EC 4.2.1.3). Catalysed by aconitate hydratase 2 / 2-methylisocitrate dehydratase: ACNB. Alternatively: Citrate <=> Isocitrate (R01324, EC 4.2.1.3). Catalysed by aconitate hydratase 2 / 2-methylisocitrate dehydratase: ACNB.
3. Isocitrate => 2-Oxoglutarate. Isocitrate + NADP+ <=> Oxalosuccinate + NADPH + H+ (R01899, EC 1.1.1.42). Catalysed by isocitrate dehydrogenase: WS1454. Then: Oxalosuccinate <=> 2-Oxoglutarate + CO2 (R00268, EC 1.1.1.42). Catalysed by isocitrate dehydrogenase: WS1454. Alternatively: Isocitrate + NADP+ <=> 2-Oxoglutarate + CO2 + NADPH + H+ (R00267, EC 1.1.1.42). Catalysed by isocitrate dehydrogenase: WS1454.

[Reaction sequence 3]
1. L-Serine => O-Acetyl-L-serine. L-Serine + Acetyl-CoA <=> O-Acetyl-L-serine + CoA (R00586, EC 2.3.1.30). Catalysed by serine O-acetyltransferase: CYSE (WS0553).
2. O-Acetyl-L-serine + Hydrogen sulfide => L-Cysteine. O-Acetyl-L-serine + Hydrogen sulfide <=> L-Cysteine + Acetate (R00897, EC 2.5.1.47). Catalysed by cysteine synthase: WS1188.

[Reaction sequence 4]
1. Phosphoenolpyruvate + CO2 => Oxaloacetate. Orthophosphate + Oxaloacetate <=> H2O + Phosphoenolpyruvate + CO2 (R00345, EC 4.1.1.31). Catalysed by phosphoenolpyruvate carboxylase: clpA (WS1877).
2. Oxaloacetate <=> (S)-Malate. (S)-Malate + NAD+ <=> Oxaloacetate + NADH + H+ (R00342, EC 1.1.1.37). Catalysed by malate dehydrogenase: CITH (WS1064).

[Reaction sequence 5 (genes listed for only part of it)]
1. Acetyl-CoA <=> Pyruvate. 2 Reduced ferredoxin + Acetyl-CoA + CO2 + 2 H+ <=> 2 Oxidized ferredoxin + Pyruvate + CoA (R01196, EC 1.2.7.1, 1.2.7.11). Catalysed by pyruvate ferredoxin oxidoreductase alpha subunit: WS2130; pyruvate ferredoxin oxidoreductase beta subunit: WS2128; pyruvate ferredoxin oxidoreductase delta subunit: WS2131; pyruvate ferredoxin oxidoreductase gamma subunit: WS2132; 2-oxoglutarate/2-oxoacid ferredoxin oxidoreductase subunit alpha: WS1068; 2-oxoglutarate/2-oxoacid ferredoxin oxidoreductase subunit beta: WS1069. Alternatively: Pyruvate + CoA + Oxidized flavodoxin <=> Acetyl-CoA + CO2 + Reduced flavodoxin (R10866, EC 1.2.8.1). Catalysed by pyruvate synthase (flavodoxin) subunit A: WS2130; pyruvate synthase (flavodoxin) subunit B: WS2128; pyruvate synthase (flavodoxin) subunit C: WS2132; pyruvate synthase (flavodoxin) subunit D: WS2131.
2. Pyruvate => Phosphoenolpyruvate. ATP + Pyruvate + H2O <=> AMP + Phosphoenolpyruvate + Orthophosphate (R00199, EC 2.7.9.2). Catalysed by pyruvate, water dikinase: WS0826.
3. Phosphoenolpyruvate => Oxaloacetate. Reaction R00345 (clpA), as in step 1 of reaction sequence 4.
Alternative to steps 2-3: Pyruvate => Oxaloacetate. ATP + Pyruvate + HCO3- <=> ADP + Orthophosphate + Oxaloacetate (R00344, EC 6.4.1.1). Catalysed by pyruvate carboxylase subunit A: PYCA (WS1289); pyruvate carboxylase subunit B: WS0565.
4. Oxaloacetate <=> (S)-Malate. Reaction R00342 (CITH), as in step 2 of reaction sequence 4.
5. (S)-Malate <=> Fumarate. (S)-Malate <=> Fumarate + H2O (R01082, EC 4.2.1.2). Catalysed by fumarate hydratase subunit alpha: FUMB_ALPHA (WS1766); fumarate hydratase subunit beta: FUMB_BETA (WS1767).
6. Fumarate <=> Succinate. Quinone + Succinate <=> Hydroquinone + Fumarate (R02164, EC 1.3.5.1). Catalysed by succinate dehydrogenase iron-sulfur subunit: SDHB (WS1921); succinate dehydrogenase cytochrome b subunit: sdhC (WS1922).
7. Succinate <=> Succinyl-CoA. ATP + Succinate + CoA <=> ADP + Orthophosphate + Succinyl-CoA (R00405, EC 6.2.1.5). Catalysed by succinyl-CoA synthetase alpha subunit: SUCD (WS1066); succinyl-CoA synthetase beta subunit: SUCC (WS1065).
8. Succinyl-CoA <=> 2-Oxoglutarate. 2 Reduced ferredoxin + Succinyl-CoA + CO2 + 2 H+ <=> 2 Oxidized ferredoxin + 2-Oxoglutarate + CoA (R01197, EC 1.2.7.11, 1.2.7.3). Catalysed by 2-oxoglutarate/2-oxoacid ferredoxin oxidoreductase subunit alpha: WS1068; 2-oxoglutarate/2-oxoacid ferredoxin oxidoreductase subunit beta: WS1069; 2-oxoglutarate ferredoxin oxidoreductase subunit delta: WS1067; 2-oxoglutarate ferredoxin oxidoreductase subunit gamma: WS1070.
9. 2-Oxoglutarate <=> Isocitrate. Reaction R00267 (WS1454), as in step 3 of reaction sequence 2.
10. Isocitrate => cis-Aconitate. Reaction R01900 (ACNB), as in step 2 of reaction sequence 2.
11. cis-Aconitate => Citrate. Reaction R01325 (ACNB), as in step 2 of reaction sequence 2.
12. Citrate => (3S)-Citryl-CoA. Reaction R01322. No gene is listed for this step.
13. (3S)-Citryl-CoA => Oxaloacetate + Acetyl-CoA. Reaction R00354. No gene is listed for this step.

[Reaction sequence 6 (genes listed for only part of it)]
1. CO2 + D-Ribulose 1,5-bisphosphate => 3-Phospho-D-glycerate. Reaction R00024. No gene is listed for this step.
2. 3-Phospho-D-glycerate <=> 3-Phospho-D-glyceroyl phosphate. ATP + 3-Phospho-D-glycerate <=> ADP + 3-Phospho-D-glyceroyl phosphate (R01512, EC 2.7.2.3). Catalysed by phosphoglycerate kinase: PGK (WS1030).
3. 3-Phospho-D-glyceroyl phosphate <=> D-Glyceraldehyde 3-phosphate. D-Glyceraldehyde 3-phosphate + Orthophosphate + NAD+ <=> 3-Phospho-D-glyceroyl phosphate + NADH + H+ (R01061, EC 1.2.1.12). Catalysed by glyceraldehyde 3-phosphate dehydrogenase (phosphorylating): GAPA (WS0345), GAP_2 (WS1026).
4. D-Glyceraldehyde 3-phosphate <=> Glycerone phosphate (R01015, EC 5.3.1.1). Catalysed by triosephosphate isomerase (TIM): TPIA (WS0424).
5. D-Glyceraldehyde 3-phosphate + Glycerone phosphate <=> D-Fructose 1,6-bisphosphate. D-Fructose 1,6-bisphosphate <=> Glycerone phosphate + D-Glyceraldehyde 3-phosphate (R01068, EC 4.1.2.13). Catalysed by fructose-bisphosphate aldolase, class II: WS1280.
6. D-Fructose 1,6-bisphosphate => D-Fructose 6-phosphate. D-Fructose 1,6-bisphosphate + H2O <=> D-Fructose 6-phosphate + Orthophosphate (R00762, EC 3.1.3.11). Catalysed by fructose-1,6-bisphosphatase I: FBP (WS0218).
7. D-Fructose 6-phosphate + D-Glyceraldehyde 3-phosphate <=> D-Erythrose 4-phosphate + D-Xylulose 5-phosphate. Reaction R01067 (WS0561), as in step 1 of reaction sequence 1.
8. D-Erythrose 4-phosphate + Glycerone phosphate => Sedoheptulose 1,7-bisphosphate. Sedoheptulose 1,7-bisphosphate <=> Glycerone phosphate + D-Erythrose 4-phosphate (R01829, EC 4.1.2.13). Catalysed by fructose-bisphosphate aldolase, class II: WS1280.
9. From the product of step 7: D-Erythrose 4-phosphate + D-Fructose 6-phosphate <=> Sedoheptulose 7-phosphate + D-Glyceraldehyde 3-phosphate. Reaction R08575 (WS2080), as in step 2 of reaction sequence 1.
10. From the product of step 8: Sedoheptulose 1,7-bisphosphate => Sedoheptulose 7-phosphate. Reaction R01845. No gene is listed for this step.
11. Sedoheptulose 7-phosphate + D-Glyceraldehyde 3-phosphate <=> D-Ribose 5-phosphate + D-Xylulose 5-phosphate. Reaction R01641 (WS0561), as in step 3 of reaction sequence 1.
12. D-Ribose 5-phosphate <=> D-Ribulose 5-phosphate. Reaction R01056 (lacA), as in step 5 of reaction sequence 1.
13. From the product of step 11: D-Xylulose 5-phosphate <=> D-Ribulose 5-phosphate. Reaction R01529 (REP), as in step 4 of reaction sequence 1.
14. D-Ribulose 5-phosphate => D-Ribulose 1,5-bisphosphate. Reaction R01523. No gene is listed for this step.

[Reaction sequence 7 (genes listed for only part of it)]
1. alpha-D-Glucose => alpha-D-Glucose 6-phosphate. Reaction R01786 or R02189 or R09085. No gene is listed for this step.
2. alpha-D-Glucose 6-phosphate <=> D-Fructose 6-phosphate (R13199, EC 5.3.1.9). Catalysed by glucose-6-phosphate isomerase: WS1027.
3. D-Fructose 6-phosphate => D-Fructose 1,6-bisphosphate. ATP + D-Fructose 6-phosphate <=> ADP + D-Fructose 1,6-bisphosphate (R00756, EC 2.7.1.11). Catalysed by 6-phosphofructokinase 1: ftsI (WS1028).
4. D-Fructose 1,6-bisphosphate <=> Glycerone phosphate + D-Glyceraldehyde 3-phosphate. Reaction R01068 (WS1280), as in step 5 of reaction sequence 6.
5. Glycerone phosphate <=> D-Glyceraldehyde 3-phosphate. Reaction R01015 (TPIA), as in step 4 of reaction sequence 6.
6. D-Glyceraldehyde 3-phosphate <=> 3-Phospho-D-glyceroyl phosphate. Reaction R01061 (GAPA, GAP_2), as in step 3 of reaction sequence 6.
7. 3-Phospho-D-glyceroyl phosphate <=> 3-Phospho-D-glycerate. Reaction R01512 (PGK), as in step 2 of reaction sequence 6.
8. 3-Phospho-D-glycerate <=> 2-Phospho-D-glycerate. 2-Phospho-D-glycerate <=> 3-Phospho-D-glycerate (R01518, EC 5.4.2.12). Catalysed by 2,3-bisphosphoglycerate-independent phosphoglycerate mutase: PGM (WS2039).
9. 2-Phospho-D-glycerate <=> Phosphoenolpyruvate. 2-Phospho-D-glycerate <=> Phosphoenolpyruvate + H2O (R00658, EC 4.2.1.11). Catalysed by enolase 1/2/3: WS1494.
10. Phosphoenolpyruvate => Pyruvate. Reaction R00200. No gene is listed for this step.

[Reaction sequence 8 (genes listed for only part of it)]
1. 3-Phospho-D-glycerate => 3-Phosphonooxypyruvate. 3-Phospho-D-glycerate + NAD+ <=> 3-Phosphonooxypyruvate + NADH + H+ (R01513, EC 1.1.1.95). Catalysed by D-3-phosphoglycerate dehydrogenase / 2-oxoglutarate reductase: SERA (WS1313).
2. 3-Phosphonooxypyruvate => O-Phospho-L-serine. Reaction R04173. No gene is listed for this step.
3. O-Phospho-L-serine => L-Serine. O-Phospho-L-serine + H2O <=> L-Serine + Orthophosphate (R00582, EC 3.1.3.3). Catalysed by phosphoserine phosphatase: SERB (WS2081).

[Further reactions]
Acetyl-CoA => Malonyl-CoA. ATP + Acetyl-CoA + HCO3- <=> ADP + Orthophosphate + Malonyl-CoA (R00742, EC 6.4.1.2). Catalysed by acetyl-CoA carboxylase, biotin carboxylase subunit: WS1074; acetyl-CoA carboxylase carboxyl transferase subunit alpha: ACCA (WS0628); acetyl-CoA carboxylase carboxyl transferase subunit beta: ACCD (WS0157); acetyl-CoA carboxylase biotin carboxyl carrier protein: ACCB (WS1072).
Glycine => L-Serine. 5,10-Methylenetetrahydrofolate + Glycine + H2O <=> Tetrahydrofolate + L-Serine (R00945, EC 2.1.2.1). Catalysed by glycine hydroxymethyltransferase: GLYA3 (WS0085).
Acetate => Acetyl-CoA. ATP + Acetate + CoA <=> AMP + Diphosphate + Acetyl-CoA (R00235, EC 6.2.1.1). Catalysed by acetyl-CoA synthetase: ACS (WS0595).
CO2 => Formate. Formate + NADP+ <=> CO2 + NADPH + H+ (R00134, EC 1.17.1.10). Catalysed by formate dehydrogenase (NADP+) beta subunit: FDHB (WS0477).
10-Formyltetrahydrofolate => 5,10-Methenyltetrahydrofolate. 5,10-Methenyltetrahydrofolate + H2O <=> 10-Formyltetrahydrofolate + H+ (R01655, EC 3.5.4.9). Catalysed by methylenetetrahydrofolate dehydrogenase (NADP+) / methenyltetrahydrofolate cyclohydrolase: FOLD (WS1345).
5,10-Methenyltetrahydrofolate => 5,10-Methylenetetrahydrofolate. 5,10-Methylenetetrahydrofolate + NADP+ <=> 5,10-Methenyltetrahydrofolate + NADPH (R01220, EC 1.5.1.5). Catalysed by methylenetetrahydrofolate dehydrogenase (NADP+) / methenyltetrahydrofolate cyclohydrolase: FOLD.
(S)-Malate <=> Pyruvate + CO2. (S)-Malate + NADP+ <=> Pyruvate + CO2 + NADPH + H+ (R00216, EC 1.1.1.40). Catalysed by malate dehydrogenase (oxaloacetate-decarboxylating)(NADP+): WS0171.
D-Ribose 5-phosphate <=> 5-Phospho-alpha-D-ribose 1-diphosphate. ATP + D-Ribose 5-phosphate <=> AMP + 5-Phospho-alpha-D-ribose 1-diphosphate (R01049, EC 2.7.6.1). Catalysed by ribose-phosphate pyrophosphokinase: PRSA (WS1635).
(S)-Malate => Oxaloacetate. (S)-Malate + Quinone <=> Oxaloacetate + Hydroquinone (R00361, EC 1.1.5.4). Catalysed by malate dehydrogenase (quinone): WS0776.
(Z)-But-2-ene-1,2,3-tricarboxylate <=> (2S,3R)-3-Hydroxybutane-1,2,3-tricarboxylate. (2S,3R)-3-Hydroxybutane-1,2,3-tricarboxylate <=> (Z)-But-2-ene-1,2,3-tricarboxylate + H2O (R04425, EC 4.2.1.99). Catalysed by aconitate hydratase 2 / 2-methylisocitrate dehydratase: ACNB.
D-Glyceraldehyde => D-Glycerate. D-Glyceraldehyde + H2O + Oxidized ferredoxin <=> D-Glycerate + H+ + Reduced ferredoxin (R08571, EC 1.2.7.5). Catalysed by aldehyde:ferredoxin oxidoreductase: glnH (WS0395), WS1844.
alpha-D-Glucose 6-phosphate <=> beta-D-Fructose 6-phosphate (R02740, EC 5.3.1.9). Catalysed by glucose-6-phosphate isomerase: WS1027.
L-Serine => Ammonia + Pyruvate. L-Serine <=> Pyruvate + Ammonia (R00220, EC 4.3.1.19). Catalysed by threonine dehydratase: ILVA (WS0132).
Formate => CO2. Formate + NAD+ <=> H+ + CO2 + NADH (R00519, EC 1.17.1.9). Catalysed by formate dehydrogenase major subunit: FDHA (WS0029), FLPF (WS0126), FDHA (WS0733), FDHA (WS1146); formate dehydrogenase iron-sulfur subunit: FDHB (WS0028), fdhB (WS0578), FDHB (WS0735), FDHB (WS1147); formate dehydrogenase subunit gamma: FDHC (WS0027), FDXI (WS0579), fdhC (WS0736), FDHC (WS1148).

The pathway described above: Carbon metabolism - Wolinella succinogenes
KEGG pathway wsu01200
Class: Pathway map

[Modules complete in this genome]
Cysteine biosynthesis, serine => cysteine (M00021)
Citrate cycle, first carbon oxidation, oxaloacetate => 2-oxoglutarate (M00010)
PRPP biosynthesis, ribose-5P => PRPP (M00005)
Pentose phosphate pathway, non-oxidative phase, fructose-6P => ribose-5P (M00007)
CAM (Crassulacean acid metabolism), dark (M00168)
Pyruvate oxidation, pyruvate => acetyl-CoA (M00307)
